# Biosynthesis of secondary metabolites - Listeria monocytogenes M7 (serotype 4a) (part 2 of 2)
KEGG pathway lmq01110
Organism: Listeria monocytogenes M7 (serotype 4a) (Prokaryotes > Bacteria > Bacilli > Listeria)
Derived from the reference map by orthology, which does not show that the pathway is active here.

[Further reactions]
- Acetyl-CoA <=> Malonyl-CoA. ATP + Acetyl-CoA + HCO3- <=> ADP + Orthophosphate + Malonyl-CoA (R00742, EC 6.4.1.2). Catalysed by acetyl-CoA carboxylase, biotin carboxylase subunit: accC (LMM7_1442); acetyl-CoA carboxylase carboxyl transferase subunit alpha: accA (LMM7_1659); acetyl-CoA carboxylase carboxyl transferase subunit beta: accD (LMM7_1660); acetyl-CoA carboxylase biotin carboxyl carrier protein: accB (LMM7_1441).
- Acetate <=> Acetyl-CoA. ATP + Acetate + CoA <=> AMP + Diphosphate + Acetyl-CoA (R00235, EC 6.2.1.1). Catalysed by acetyl-CoA synthetase: acs (LMM7_2831).
- cis-beta-D-Glucosyl-2-hydroxycinnamate <=> cis-2-Hydroxycinnamate. cis-beta-D-Glucosyl-2-hydroxycinnamate + H2O <=> cis-2-Hydroxycinnamate + D-Glucose (R04998, EC 3.2.1.21). Catalysed by beta-glucosidase: bglX (LMM7_1816), bglX (LMM7_2901); beta-glucosidase: bglA (LMM7_0398).
- Malonyl-CoA <=> Dodecanoyl-[acyl-carrier protein]. Malonyl-CoA + Acetyl-CoA <=> Dodecanoyl-[acyl-carrier protein] (R11671). Catalysed by 3-oxoacyl-[acyl-carrier protein] reductase: fabG (LMM7_1480), fabG (LMM7_1900), fabG (LMM7_2936); enoyl-[acyl-carrier protein] reductase I: fabI (LMM7_1006); [acyl-carrier-protein] S-malonyltransferase: fabD.
- L-Aspartate <=> Oxaloacetate. L-Aspartate + 2-Oxoglutarate <=> Oxaloacetate + L-Glutamate (R00355, EC 2.6.1.1). Catalysed by aspartate aminotransferase: aspB.
- Phosphoenolpyruvate + Glycerone <=> Pyruvate + Glycerone phosphate (R01012, EC 2.7.1.121). Catalysed by phosphoenolpyruvate---glycerone phosphotransferase subunit DhaK: dhaK (LMM7_0376), dhaK (LMM7_2806).
- sn-Glycerol 1-phosphate <=> Heptaprenylglyceryl phosphate. sn-Glycerol 1-phosphate + all-trans-Heptaprenyl diphosphate <=> Heptaprenylglyceryl phosphate + Diphosphate (R12699, EC 2.5.1.-). Catalysed by heptaprenylglyceryl phosphate synthase: pcrB (LMM7_1848).
- Heptaprenylglycerol <=> Diacetylheptaprenylglycerol. Heptaprenylglycerol + 2 Acetyl-CoA <=> Diacetylheptaprenylglycerol + 2 CoA (R12701, EC 2.3.1.-). Catalysed by heptaprenylglycerol acetyltransferase: LMM7_2522.
- Pyruvate <=> Phosphoenolpyruvate. ATP + Pyruvate <=> ADP + Phosphoenolpyruvate (R00200, EC 2.7.1.40). Catalysed by pyruvate kinase: pykA (LMM7_1656).
- Pyruvate <=> Acetyl-CoA. Pyruvate + CoA + NAD+ <=> Acetyl-CoA + CO2 + NADH + H+ (R00209, EC 1.2.1.104). Catalysed by pyruvate dehydrogenase E1 component subunit alpha: pdhA (LMM7_1082); pyruvate dehydrogenase E1 component subunit beta: pdhB (LMM7_1083); dihydrolipoyl dehydrogenase: pdhD, lpd; pyruvate dehydrogenase E2 component (dihydrolipoyllysine-residue acetyltransferase): pdhC (LMM7_1084).
- Pyruvate <=> Acetyl-CoA. 2 Reduced ferredoxin + Acetyl-CoA + CO2 + 2 H+ <=> 2 Oxidized ferredoxin + Pyruvate + CoA (R01196, EC 1.2.7.1). Catalysed by pyruvate-ferredoxin/flavodoxin oxidoreductase: nifJ (LMM7_0858).
- L-Tyrosine <=> 3-(4-Hydroxyphenyl)pyruvate. L-Tyrosine + 2-Oxoglutarate <=> 3-(4-Hydroxyphenyl)pyruvate + L-Glutamate (R00734, EC 2.6.1.1, 2.6.1.9). Catalysed by aspartate aminotransferase: aspB; histidinol-phosphate aminotransferase: hisC.
- Dimethylallyl diphosphate <=> tRNA containing 6-isopentenyladenosine. Dimethylallyl diphosphate + tRNA adenine <=> Diphosphate + tRNA containing 6-isopentenyladenosine (R01122, EC 2.5.1.75). Catalysed by tRNA dimethylallyltransferase: miaA (LMM7_1378).
- Menaquinone <=> Menaquinol. Menaquinone + H+ + NADH <=> Menaquinol + NAD+ (R02964, EC 1.6.5.2). Catalysed by NAD(P)H dehydrogenase (quinone): ycaK (LMM7_1881); NAD(P)H dehydrogenase (quinone): ytfG (LMM7_0472).
- Phylloquinol <=> Phylloquinone. Phylloquinone + NADH + H+ <=> Phylloquinol + NAD+ (R03816, EC 1.6.5.2). Catalysed by NAD(P)H dehydrogenase (quinone): ycaK; NAD(P)H dehydrogenase (quinone): ytfG.
- (S)-2-Acetolactate <=> (R)-Acetoin. (S)-2-Acetolactate <=> (R)-Acetoin + CO2 (R02948, EC 4.1.1.5). Catalysed by acetolactate decarboxylase: alsD (LMM7_2080).
- 2-Oxoglutarate <=> Succinyl-CoA. 2-Oxoglutarate + CoA + NAD+ <=> Succinyl-CoA + CO2 + NADH + H+ (R08549, EC 1.2.1.105). Catalysed by dihydrolipoyl dehydrogenase: pdhD, lpd.
- L-Glutamate <=> 2-Oxoglutarate. 2 L-Glutamate + NADP+ <=> L-Glutamine + 2-Oxoglutarate + NADPH + H+ (R00114, EC 1.4.1.13). Catalysed by glutamate synthase (NADPH) large chain: gltB (LMM7_1821); glutamate synthase (NADPH) small chain: gltD (LMM7_1820).
- L-Glutamate <=> L-Glutamyl 5-phosphate. ATP + L-Glutamate <=> ADP + L-Glutamyl 5-phosphate (R00239, EC 2.7.2.11). Catalysed by glutamate 5-kinase: proB (LMM7_1343).
- L-Glutamate <=> N-Acetyl-L-glutamate. Acetyl-CoA + L-Glutamate <=> CoA + N-Acetyl-L-glutamate (R00259, EC 2.3.1.1). Catalysed by glutamate N-acetyltransferase / amino-acid N-acetyltransferase: argJ (LMM7_1683).
- N-Acetyl-L-glutamate <=> N-Acetyl-L-glutamate 5-phosphate. ATP + N-Acetyl-L-glutamate <=> ADP + N-Acetyl-L-glutamate 5-phosphate (R02649, EC 2.7.2.8). Catalysed by acetylglutamate kinase: argB (LMM7_1682).
- Uroporphyrinogen I <=> Coproporphyrinogen I. Uroporphyrinogen I <=> Coproporphyrinogen I + 4 CO2 (R04972, EC 4.1.1.37). Catalysed by uroporphyrinogen decarboxylase: hemE.
- Coproporphyrinogen III <=> Coproporphyrin III. Coproporphyrinogen III + 3 Oxygen <=> Coproporphyrin III + 3 Hydrogen peroxide (R04178, EC 1.3.3.15). Catalysed by protoporphyrinogen/coproporphyrinogen III oxidase: hemG.
- Heme <=> Heme O. Heme + H2O + trans,trans-Farnesyl diphosphate <=> Heme O + Diphosphate (R07411, EC 2.5.1.141). Catalysed by heme o synthase: ctaB (LMM7_2145).
- Heme O <=> Heme A. Heme O + H2O + 2 Acceptor <=> Heme A + 2 Reduced acceptor (R07412, EC 1.17.99.9). Catalysed by heme a synthase: ctaA (LMM7_2146).
- Heme <=> 5-Oxo-delta-bilirubin. Heme + 5 Reduced acceptor + 4 Oxygen <=> 5-Oxo-delta-bilirubin + Fe2+ + Formaldehyde + 5 Acceptor + 4 H2O (R10468, EC 1.14.99.48). Catalysed by heme oxygenase (staphylobilin-producing): isdG (LMM7_0504).
- 3-Phospho-D-glycerate <=> 3-Phospho-D-glyceroyl phosphate. ATP + 3-Phospho-D-glycerate <=> ADP + 3-Phospho-D-glyceroyl phosphate (R01512, EC 2.7.2.3). Catalysed by phosphoglycerate kinase: pgk (LMM7_2500).
- 3-Phospho-D-glycerate <=> 3-Phosphonooxypyruvate. 3-Phospho-D-glycerate + NAD+ <=> 3-Phosphonooxypyruvate + NADH + H+ (R01513, EC 1.1.1.95). Catalysed by D-3-phosphoglycerate dehydrogenase / 2-oxoglutarate reductase: serA (LMM7_2945).
- L-Serine <=> Pyruvate. L-Serine <=> Pyruvate + Ammonia (R00220, EC 4.3.1.17, 4.3.1.19). Catalysed by L-serine dehydratase: tdcG (LMM7_1905), sdaB (LMM7_1906); threonine dehydratase: ilvA (LMM7_2079).
- O-Phospho-L-serine <=> 3-Phosphonooxypyruvate. O-Phospho-L-serine + 2-Oxoglutarate <=> 3-Phosphonooxypyruvate + L-Glutamate (R04173, EC 2.6.1.52). Catalysed by phosphoserine aminotransferase: serC (LMM7_2946).
- L-Cystathionine <=> L-Homocysteine. L-Cystathionine + H2O <=> L-Homocysteine + Ammonia + Pyruvate (R01286, EC 4.4.1.13). Catalysed by cysteine-S-conjugate beta-lyase: metC (LMM7_1768); cysteine-S-conjugate beta-lyase: malY (LMM7_2414).
- L-Homocysteine <=> L-Methionine. 5-Methyltetrahydrofolate + L-Homocysteine <=> Tetrahydrofolate + L-Methionine (R00946, EC 2.1.1.13). Catalysed by methionine synthase / methylenetetrahydrofolate reductase (NADH): mmuM (LMM7_1767).
- 2-(2'-Methylthio)ethylmalic acid <=> 3-(2'-Methylthio)ethylmalic acid (R08620, EC 4.2.1.170). Catalysed by 3-isopropylmalate/(R)-2-methylmalate dehydratase large subunit: leuC.
- 2-Oxo-5-methylthiopentanoic acid <=> Homomethionine. 2-Oxo-5-methylthiopentanoic acid + L-Amino acid <=> Homomethionine + 2-Oxo acid (R08622, EC 2.6.1.-). Catalysed by branched-chain amino acid aminotransferase: ilvE.
- L-Homocysteine <=> L-Methionine. 5-Methyltetrahydropteroyltri-L-glutamate + L-Homocysteine <=> Tetrahydropteroyltri-L-glutamate + L-Methionine (R04405, EC 2.1.1.14). Catalysed by 5-methyltetrahydropteroyltriglutamate--homocysteine methyltransferase: metE (LMM7_1770).
- D-Glycerate <=> 2-Phospho-D-glycerate. D-Glycerate + ATP <=> 2-Phospho-D-glycerate + ADP (R08572, EC 2.7.1.165). Catalysed by glycerate 2-kinase: garK (LMM7_2847), garK (LMM7_2953).
- 2-Phospho-D-glycerate <=> Phosphoenolpyruvate. 2-Phospho-D-glycerate <=> Phosphoenolpyruvate + H2O (R00658, EC 4.2.1.11). Catalysed by enolase 1/2/3: LMM7_2497.
- 2-Phospho-D-glycerate <=> 3-Phospho-D-glycerate (R01518, EC 5.4.2.11, 5.4.2.12). Catalysed by 2,3-bisphosphoglycerate-dependent phosphoglycerate mutase: gpmA (LMM7_2307); 2,3-bisphosphoglycerate-independent phosphoglycerate mutase: gpmM (LMM7_2498).
- Ammonia <=> L-Glutamine. L-Glutamine + H2O <=> L-Glutamate + Ammonia (R00256, EC 3.5.1.2, 6.3.5.5). Catalysed by carbamoyl-phosphate synthase large subunit: carB; carbamoyl-phosphate synthase small subunit: carA; phosphoribosylformylglycinamidine synthase subunit PurQ / glutaminase: purL (LMM7_1858).
- L-Proline <=> (S)-1-Pyrroline-5-carboxylate. L-Proline + NAD+ <=> (S)-1-Pyrroline-5-carboxylate + NADH + H+ (R01248, EC 1.5.1.2). Catalysed by pyrroline-5-carboxylate reductase: proC (LMM7_0422), proC (LMM7_1473).
- L-Proline <=> (S)-1-Pyrroline-5-carboxylate. L-Proline + NADP+ <=> (S)-1-Pyrroline-5-carboxylate + NADPH + H+ (R01251, EC 1.5.1.2). Catalysed by pyrroline-5-carboxylate reductase: proC.
- ATP + Glycerol <=> ADP + sn-Glycerol 3-phosphate (R00847, EC 2.7.1.30). Catalysed by glycerol kinase: glpK (LMM7_1624).
- Links Glycerol and Glycerone. Glycerol + NAD+ <=> Glycerone + NADH + H+ (R01034, EC 1.1.1.6). Catalysed by glycerol dehydrogenase: kduD (LMM7_0372).
- Phosphatidate <=> CDP-diacylglycerol. CTP + Phosphatidate <=> Diphosphate + CDP-diacylglycerol (R01799, EC 2.7.7.41). Catalysed by phosphatidate cytidylyltransferase: cdsA (LMM7_1401).
- Phosphatidate <=> 1-Acyl-sn-glycerol 3-phosphate. Phosphatidate + CoA <=> 1-Acyl-sn-glycerol 3-phosphate + Acyl-CoA (R02241, EC 2.3.1.51). Catalysed by 1-acyl-sn-glycerol-3-phosphate acyltransferase: plsC (LMM7_1739).
- Phosphatidylcholine <=> 1,2-Diacyl-sn-glycerol. Phosphatidylcholine + H2O <=> 1,2-Diacyl-sn-glycerol + Choline phosphate (R01312, EC 3.1.4.3). Catalysed by phospholipase C: plcB (LMM7_0226).
- 1,2-Diacyl-sn-glycerol <=> Phosphatidate. ATP + 1,2-Diacyl-sn-glycerol <=> ADP + Phosphatidate (R02240, EC 2.7.1.107). Catalysed by diacylglycerol kinase (ATP): yegS (LMM7_1841).
- Phosphatidylethanolamine <=> 1,2-Diacyl-sn-glycerol. Phosphatidylethanolamine + H2O <=> 1,2-Diacyl-sn-glycerol + Ethanolamine phosphate (R02052, EC 3.1.4.3). Catalysed by phospholipase C: plcB.
- ADP <=> ATP. ATP + NDP <=> ADP + Nucleoside triphosphate (R00331, EC 2.7.4.6). Catalysed by nucleoside-diphosphate kinase: ndk (LMM7_2022).
- L-Glutamate 5-semialdehyde <=> L-Glutamyl 5-phosphate. L-Glutamate 5-semialdehyde + Orthophosphate + NADP+ <=> L-Glutamyl 5-phosphate + NADPH + H+ (R03313, EC 1.2.1.41). Catalysed by glutamate-5-semialdehyde dehydrogenase: proA (LMM7_1342).
- N-Acetyl-L-glutamate 5-semialdehyde <=> N-Acetyl-L-glutamate 5-phosphate. N-Acetyl-L-glutamate 5-semialdehyde + Orthophosphate + NADP+ <=> N-Acetyl-L-glutamate 5-phosphate + NADPH + H+ (R03443, EC 1.2.1.38). Catalysed by N-acetyl-gamma-glutamyl-phosphate reductase: argC (LMM7_1684).
- sn-Glycerol 3-phosphate <=> Glycerone phosphate. sn-Glycerol 3-phosphate + NAD+ <=> Glycerone phosphate + NADH + H+ (R00842, EC 1.1.1.94). Catalysed by glycerol-3-phosphate dehydrogenase (NAD(P)+): gpsA (LMM7_2029).
- sn-Glycerol 3-phosphate <=> Glycerone phosphate. sn-Glycerol 3-phosphate + NADP+ <=> Glycerone phosphate + NADPH + H+ (R00844, EC 1.1.1.94). Catalysed by glycerol-3-phosphate dehydrogenase (NAD(P)+): gpsA.
- sn-Glycerol 3-phosphate <=> Glycerone phosphate. sn-Glycerol 3-phosphate + FAD <=> Glycerone phosphate + FADH2 (R00848, EC 1.1.5.3). Catalysed by glycerol-3-phosphate dehydrogenase: glpD (LMM7_1377).
- sn-Glycerol 3-phosphate <=> 1-Acyl-sn-glycerol 3-phosphate. Acyl phosphate + sn-Glycerol 3-phosphate <=> 1-Acyl-sn-glycerol 3-phosphate + Orthophosphate (R12241, EC 2.3.1.275). Catalysed by acyl phosphate:glycerol-3-phosphate acyltransferase: LMM7_1365.
- D-Ribulose 5-phosphate <=> D-Xylulose 5-phosphate (R01529, EC 5.1.3.1). Catalysed by ribulose-phosphate 3-epimerase: rpe (LMM7_0521), rpe (LMM7_0527), rpe (LMM7_1911), rpe (LMM7_2771), alsE (LMM7_2773).
- 2-Polyprenyl-6-methoxy-1,4-benzoquinone <=> 2-Polyprenyl-3-methyl-6-methoxy-1,4-benzoquinone. 2-Polyprenyl-6-methoxy-1,4-benzoquinone + S-Adenosyl-L-methionine <=> 2-Polyprenyl-3-methyl-6-methoxy-1,4-benzoquinone + S-Adenosyl-L-homocysteine (R08774). Catalysed by demethylmenaquinone methyltransferase / 2-methoxy-6-polyprenyl-1,4-benzoquinol methylase: menG.
- D-Fructose 6-phosphate <=> D-Fructose 1,6-bisphosphate. ATP + D-Fructose 6-phosphate <=> ADP + D-Fructose 1,6-bisphosphate (R00756, EC 2.7.1.11). Catalysed by 6-phosphofructokinase 1: pfkA (LMM7_1657).
- D-Fructose 1,6-bisphosphate <=> Glycerone phosphate + D-Glyceraldehyde 3-phosphate (R01068, EC 4.1.2.13). Catalysed by fructose-bisphosphate aldolase, class II: gatY (LMM7_0389), LMM7_2235, LMM7_2236.
- D-Glyceraldehyde 3-phosphate <=> Glycerone phosphate (R01015, EC 5.3.1.1). Catalysed by triosephosphate isomerase (TIM): tpiA (LMM7_0374), tpiA (LMM7_2499).
- D-Glyceraldehyde 3-phosphate <=> 3-Phospho-D-glyceroyl phosphate. D-Glyceraldehyde 3-phosphate + Orthophosphate + NAD+ <=> 3-Phospho-D-glyceroyl phosphate + NADH + H+ (R01061, EC 1.2.1.12). Catalysed by glyceraldehyde 3-phosphate dehydrogenase (phosphorylating): gap (LMM7_2501).
- D-Glyceraldehyde 3-phosphate + D-Fructose 6-phosphate <=> D-Erythrose 4-phosphate + D-Xylulose 5-phosphate. D-Fructose 6-phosphate + D-Glyceraldehyde 3-phosphate <=> D-Erythrose 4-phosphate + D-Xylulose 5-phosphate (R01067, EC 2.2.1.1). Catalysed by transketolase: tkt (LMM7_0370), tktA (LMM7_1390), tktA (LMM7_2772).
- D-Glyceraldehyde 3-phosphate + Sedoheptulose 7-phosphate <=> D-Xylulose 5-phosphate + D-Ribose 5-phosphate. Sedoheptulose 7-phosphate + D-Glyceraldehyde 3-phosphate <=> D-Ribose 5-phosphate + D-Xylulose 5-phosphate (R01641, EC 2.2.1.1). Catalysed by transketolase: tkt, tktA.
- D-Ribose 5-phosphate <=> 5-Phospho-alpha-D-ribose 1-diphosphate. ATP + D-Ribose 5-phosphate <=> AMP + 5-Phospho-alpha-D-ribose 1-diphosphate (R01049, EC 2.7.6.1). Catalysed by ribose-phosphate pyrophosphokinase: prs (LMM7_0220), prs (LMM7_0531).
- D-Ribose 5-phosphate <=> D-Ribulose 5-phosphate (R01056, EC 5.3.1.6). Catalysed by ribose 5-phosphate isomerase A: rpiA (LMM7_1012); ribose 5-phosphate isomerase B: rpiB (LMM7_0373), rpiB (LMM7_0520), rpiB (LMM7_2774), rpiB (LMM7_2784).
- D-Glyceraldehyde 3-phosphate + Sedoheptulose 7-phosphate <=> D-Erythrose 4-phosphate + D-Fructose 6-phosphate. Sedoheptulose 7-phosphate + D-Glyceraldehyde 3-phosphate <=> D-Erythrose 4-phosphate + D-Fructose 6-phosphate (R08575, EC 2.2.1.2). Catalysed by transaldolase: fsaB (LMM7_0371), fsaB (LMM7_2854).
- D-Fructose 6-phosphate <=> D-Fructose 1,6-bisphosphate. D-Fructose 1,6-bisphosphate + H2O <=> D-Fructose 6-phosphate + Orthophosphate (R00762, EC 3.1.3.11). Catalysed by fructose-1,6-bisphosphatase III: fbp (LMM7_0859).
- 2-Oxoadipate <=> Glutaryl-CoA. 2-Oxoadipate + CoA + NAD+ <=> Glutaryl-CoA + CO2 + NADH + H+ (R01933, EC 1.2.1.-). Catalysed by dihydrolipoyl dehydrogenase: pdhD, lpd.
- Indole <=> L-Tryptophan. L-Serine + Indole <=> L-Tryptophan + H2O (R00674, EC 4.2.1.20). Catalysed by tryptophan synthase alpha chain: trpA; tryptophan synthase beta chain: trpB.
- 2,3,4,5-Tetrahydrodipicolinate <=> N-Acetyl-L-2-amino-6-oxopimelate. 2,3,4,5-Tetrahydrodipicolinate + Acetyl-CoA + H2O <=> N-Acetyl-L-2-amino-6-oxopimelate + CoA (R04364, EC 2.3.1.89). Catalysed by tetrahydrodipicolinate N-acetyltransferase: ykuQ_dapD (LMM7_1048).
- L-Arginine <=> L-Citrulline. L-Arginine + H2O <=> L-Citrulline + Ammonia (R00552, EC 3.5.3.6). Catalysed by arginine deiminase: arcA (LMM7_0037).
- Prephenate <=> 3-(4-Hydroxyphenyl)pyruvate. Prephenate + NAD+ <=> 3-(4-Hydroxyphenyl)pyruvate + CO2 + NADH + H+ (R01728, EC 1.3.1.12). Catalysed by prephenate dehydrogenase: tyrA (LMM7_2017).
- Isocitrate <=> Oxalosuccinate. Isocitrate + NADP+ <=> Oxalosuccinate + NADPH + H+ (R01899, EC 1.1.1.42). Catalysed by isocitrate dehydrogenase: citC (LMM7_1652).
- Oxalosuccinate <=> 2-Oxoglutarate. Oxalosuccinate <=> 2-Oxoglutarate + CO2 (R00268, EC 1.1.1.42). Catalysed by isocitrate dehydrogenase: citC.
- (S)-Malate <=> Fumarate. (S)-Malate <=> Fumarate + H2O (R01082, EC 4.2.1.2). Catalysed by fumarate hydratase, class II: fumC (LMM7_2327).
- D-Glucose 1-phosphate <=> alpha-D-Glucose 6-phosphate (R00959, EC 5.4.2.2). Catalysed by phosphoglucomutase: pgm (LMM7_2517).
- alpha-D-Glucose 6-phosphate <=> beta-D-Glucose 6-phosphate (R02739, EC 5.3.1.9). Catalysed by glucose-6-phosphate isomerase: pgi (LMM7_2411).
- beta-D-Glucose 6-phosphate <=> D-Glucono-1,5-lactone 6-phosphate. beta-D-Glucose 6-phosphate + NADP+ <=> D-Glucono-1,5-lactone 6-phosphate + NADPH + H+ (R02736, EC 1.1.1.363, 1.1.1.49). Catalysed by glucose-6-phosphate 1-dehydrogenase: zwf (LMM7_2065).
- D-Glucono-1,5-lactone 6-phosphate <=> 6-Phospho-D-gluconate. D-Glucono-1,5-lactone 6-phosphate + H2O <=> 6-Phospho-D-gluconate (R02035, EC 3.1.1.31). Catalysed by 6-phosphogluconolactonase: LMM7_0588.
- 6-Phospho-D-gluconate <=> D-Ribulose 5-phosphate. 6-Phospho-D-gluconate + NADP+ <=> D-Ribulose 5-phosphate + CO2 + NADPH + H+ (R01528, EC 1.1.1.44). Catalysed by 6-phosphogluconate dehydrogenase: gnd (LMM7_1462).
- 6-Phospho-D-gluconate <=> D-Ribulose 5-phosphate. 6-Phospho-D-gluconate + NAD+ <=> D-Ribulose 5-phosphate + CO2 + NADH + H+ (R10221, EC 1.1.1.343). Catalysed by 6-phosphogluconate dehydrogenase: gnd.
- beta-D-Glucose 6-phosphate <=> D-Glucono-1,5-lactone 6-phosphate. beta-D-Glucose 6-phosphate + NAD+ <=> D-Glucono-1,5-lactone 6-phosphate + NADH + H+ (R10907, EC 1.1.1.363). Catalysed by glucose-6-phosphate 1-dehydrogenase: zwf.
- alpha-D-Glucose 6-phosphate <=> beta-D-Fructose 6-phosphate (R02740, EC 5.3.1.9). Catalysed by glucose-6-phosphate isomerase: pgi.
- alpha-D-Glucose 6-phosphate <=> D-Fructose 6-phosphate (R13199, EC 5.3.1.9). Catalysed by glucose-6-phosphate isomerase: pgi.
- D-Glucose 1-phosphate <=> D-Glucose 6-phosphate (R08639, EC 5.4.2.2). Catalysed by phosphoglucomutase: pgm.
- D-Glucose 6-phosphate <=> D-Glucose. ATP + D-Glucose <=> ADP + D-Glucose 6-phosphate (R00299, EC 2.7.1.2). Catalysed by glucokinase: glk (LMM7_1424).
- D-Gluconic acid <=> 6-Phospho-D-gluconate. ATP + D-Gluconic acid <=> ADP + 6-Phospho-D-gluconate (R01737, EC 2.7.1.12). Catalysed by gluconokinase: gntK (LMM7_2822).
- D-Glucose 6-phosphate <=> D-Fructose 6-phosphate (R00771, EC 5.3.1.9). Catalysed by glucose-6-phosphate isomerase: pgi.
- 1D-myo-Inositol 3-phosphate <=> myo-Inositol. 1D-myo-Inositol 3-phosphate + H2O <=> myo-Inositol + Orthophosphate (R01187, EC 3.1.3.25). Catalysed by myo-inositol-1(or 4)-monophosphatase: suhB (LMM7_1092).
- Starch <=> Maltose + Dextrin. Starch <=> Dextrin + Maltose (R02112, EC 3.2.1.133). Catalysed by cyclomaltodextrinase / maltogenic alpha-amylase / neopullulanase: malZ (LMM7_2228).
- Maltodextrin <=> Maltose. Maltodextrin + H2O <=> Maltose (R11262, EC 3.2.1.133). Catalysed by cyclomaltodextrinase / maltogenic alpha-amylase / neopullulanase: malZ.
- L-Homoserine <=> O-Succinyl-L-homoserine. Succinyl-CoA + L-Homoserine <=> CoA + O-Succinyl-L-homoserine (R01777, EC 2.3.1.46). Catalysed by homoserine O-acetyltransferase/O-succinyltransferase: metX (LMM7_0625).
- O-Succinyl-L-homoserine <=> Succinate + L-Cystathionine. O-Succinyl-L-homoserine + L-Cysteine <=> L-Cystathionine + Succinate (R03260, EC 2.5.1.48). Catalysed by cystathionine gamma-synthase: metB (LMM7_1769).
- L-Threonine <=> 2-Oxobutanoate. L-Threonine <=> 2-Oxobutanoate + Ammonia (R00996, EC 4.3.1.19). Catalysed by threonine dehydratase: ilvA.
- Fe-coproporphyrin III <=> Coproporphyrin III. Fe-coproporphyrin III + 2 H+ <=> Coproporphyrin III + Fe2+ (R11329, EC 4.99.1.9). Catalysed by protoporphyrin/coproporphyrin ferrochelatase: hemH.
- Aminofructose 6-phosphate <=> Iminoerythrose 4-phosphate. Aminofructose 6-phosphate + D-Ribose 5-phosphate <=> Iminoerythrose 4-phosphate + Sedoheptulose 7-phosphate (R06590, EC 2.2.1.1). Catalysed by transketolase: tkt, tktA.
- AMP <=> ADP. ATP + AMP <=> 2 ADP (R00127, EC 2.7.4.3). Catalysed by adenylate kinase: adk (LMM7_2723).
- IMP <=> 1-(5'-Phosphoribosyl)-5-formamido-4-imidazolecarboxamide. IMP + H2O <=> 1-(5'-Phosphoribosyl)-5-formamido-4-imidazolecarboxamide (R01127, EC 3.5.4.10). Catalysed by phosphoribosylaminoimidazolecarboxamide formyltransferase / IMP cyclohydrolase: purH (LMM7_1853).
- IMP <=> Xanthosine 5'-phosphate. IMP + NAD+ + H2O <=> Xanthosine 5'-phosphate + NADH + H+ (R01130, EC 1.1.1.205). Catalysed by IMP dehydrogenase: guaB (LMM7_0160), guaB (LMM7_2875).
- Xanthosine 5'-phosphate <=> Xanthine. Xanthosine 5'-phosphate + Diphosphate <=> Xanthine + 5-Phospho-alpha-D-ribose 1-diphosphate (R02142, EC 2.4.2.22, 2.4.2.8). Catalysed by xanthine phosphoribosyltransferase: xpt (LMM7_1978); bifunctional protein TilS/HprT: mesJ (LMM7_0240).
- Xanthosine 5'-phosphate <=> Xanthosine. Xanthosine 5'-phosphate + H2O <=> Xanthosine + Orthophosphate (R02719, EC 3.1.3.5). Catalysed by 5'-nucleotidase: cpdB (LMM7_0158).
- Xanthosine <=> Xanthine. Xanthosine + Orthophosphate <=> Xanthine + alpha-D-Ribose 1-phosphate (R02297, EC 2.4.2.1). Catalysed by purine-nucleoside phosphorylase: punA_deoA (LMM7_2046); purine-nucleoside phosphorylase: deoD (LMM7_1950).
- L-Asparagine <=> L-Aspartate. L-Asparagine + H2O <=> L-Aspartate + Ammonia (R00485, EC 3.5.1.1). Catalysed by L-asparaginase: ansB (LMM7_2033).
- L-Asparagine <=> L-Aspartate. ATP + L-Aspartate + L-Glutamine + H2O <=> AMP + Diphosphate + L-Asparagine + L-Glutamate (R00578, EC 6.3.5.4). Catalysed by asparagine synthase (glutamine-hydrolysing): ansB (LMM7_1753).
- (S)-Lactate <=> Pyruvate. (S)-Lactate + NAD+ <=> Pyruvate + NADH + H+ (R00703, EC 1.1.1.27). Catalysed by L-lactate dehydrogenase: ldh (LMM7_0231), LMM7_1620, LMM7_1756.
- Ethanol <=> Acetaldehyde. Ethanol + NAD+ <=> Acetaldehyde + NADH + H+ (R00754, EC 1.1.1.1). Catalysed by acetaldehyde dehydrogenase / alcohol dehydrogenase: adhE (LMM7_1726).
- 5-Phosphoribosylamine <=> 5-Phospho-alpha-D-ribose 1-diphosphate. 5-Phosphoribosylamine + Diphosphate + L-Glutamate <=> L-Glutamine + 5-Phospho-alpha-D-ribose 1-diphosphate + H2O (R01072, EC 2.4.2.14). Catalysed by amidophosphoribosyltransferase: purF (LMM7_1856).
- L-Leucine <=> 4-Methyl-2-oxopentanoate. L-Leucine + 2-Oxoglutarate <=> 4-Methyl-2-oxopentanoate + L-Glutamate (R01090, EC 2.6.1.42). Catalysed by branched-chain amino acid aminotransferase: ilvE.
- alpha-D-Glucose <=> beta-D-Glucose (R01602, EC 5.1.3.3). Catalysed by aldose 1-epimerase: galM (LMM7_2518).
- beta-D-Glucose <=> beta-D-Glucose 6-phosphate. ATP + beta-D-Glucose <=> ADP + beta-D-Glucose 6-phosphate (R01600, EC 2.7.1.2). Catalysed by glucokinase: glk.
- Apo-[acyl-carrier protein] <=> Acyl-carrier protein. CoA + Apo-[acyl-carrier protein] <=> Adenosine 3',5'-bisphosphate + Acyl-carrier protein (R01625, EC 2.7.8.7). Catalysed by holo-[acyl-carrier protein] synthase: acpS (LMM7_0918).
- alpha-D-Glucose <=> alpha-D-Glucose 6-phosphate. ATP + alpha-D-Glucose <=> ADP + alpha-D-Glucose 6-phosphate (R01786, EC 2.7.1.2). Catalysed by glucokinase: glk.
- N-Acetylornithine <=> N-Acetyl-L-glutamate 5-semialdehyde. N-Acetylornithine + 2-Oxoglutarate <=> N-Acetyl-L-glutamate 5-semialdehyde + L-Glutamate (R02283, EC 2.6.1.11). Catalysed by acetylornithine/N-succinyldiaminopimelate aminotransferase: argD (LMM7_1681).
- Prunasin <=> Mandelonitrile. Prunasin + H2O <=> Mandelonitrile + D-Glucose (R02558, EC 3.2.1.21). Catalysed by beta-glucosidase: bglX; beta-glucosidase: bglA.
- N6-Acetyl-LL-2,6-diaminoheptanedioate <=> LL-2,6-Diaminoheptanedioate. N6-Acetyl-LL-2,6-diaminoheptanedioate + H2O <=> Acetate + LL-2,6-Diaminoheptanedioate (R02733, EC 3.5.1.47). Catalysed by N-acetyldiaminopimelate deacetylase: ykuR (LMM7_1049).
- Prunasin <=> Amygdalin. Prunasin + D-Glucose <=> Amygdalin + H2O (R02985, EC 3.2.1.21). Catalysed by beta-glucosidase: bglX; beta-glucosidase: bglA.
- Links (S)-2-Methylbutanoyl-CoA and CoA. (S)-2-Methylbutanoyl-CoA + Enzyme N6-(dihydrolipoyl)lysine <=> CoA + [Dihydrolipoyllysine-residue (2-methylpropanoyl)transferase] S-(2-methylbutanoyl)dihydrolipoyllysine (R03174, EC 2.3.1.168). Catalysed by 2-oxoisovalerate dehydrogenase E2 component (dihydrolipoyl transacylase): bkdB (LMM7_1459).
- 5-Phosphoribosylamine <=> 5'-Phosphoribosylglycinamide. ATP + 5-Phosphoribosylamine + Glycine <=> ADP + Orthophosphate + 5'-Phosphoribosylglycinamide (R04144, EC 6.3.4.13). Catalysed by phosphoribosylamine---glycine ligase: purD (LMM7_1852).
- 5'-Phosphoribosylglycinamide <=> 5'-Phosphoribosyl-N-formylglycinamide. 10-Formyltetrahydrofolate + 5'-Phosphoribosylglycinamide <=> Tetrahydrofolate + 5'-Phosphoribosyl-N-formylglycinamide (R04325, EC 2.1.2.2). Catalysed by phosphoribosylglycinamide formyltransferase 1: purN (LMM7_1854).
- 5'-Phosphoribosyl-N-formylglycinamide <=> 2-(Formamido)-N1-(5'-phosphoribosyl)acetamidine. ATP + 5'-Phosphoribosyl-N-formylglycinamide + L-Glutamine + H2O <=> ADP + Orthophosphate + 2-(Formamido)-N1-(5'-phosphoribosyl)acetamidine + L-Glutamate (R04463, EC 6.3.5.3). Catalysed by phosphoribosylformylglycinamidine synthase subunit PurS: purS (LMM7_1859); phosphoribosylformylglycinamidine synthase subunit PurQ / glutaminase: purL; phosphoribosylformylglycinamidine synthase subunit PurL: purQ (LMM7_1857).
- 2-(Formamido)-N1-(5'-phosphoribosyl)acetamidine <=> Aminoimidazole ribotide. ATP + 2-(Formamido)-N1-(5'-phosphoribosyl)acetamidine <=> ADP + Orthophosphate + Aminoimidazole ribotide (R04208, EC 6.3.3.1). Catalysed by phosphoribosylformylglycinamidine cyclo-ligase: purM (LMM7_1855).
- Aminoimidazole ribotide <=> 5-Carboxyamino-1-(5-phospho-D-ribosyl)imidazole. ATP + Aminoimidazole ribotide + HCO3- <=> ADP + Orthophosphate + 5-Carboxyamino-1-(5-phospho-D-ribosyl)imidazole (R07404, EC 6.3.4.18). Catalysed by 5-(carboxyamino)imidazole ribonucleotide synthase: purK (LMM7_1862).
- 5-Carboxyamino-1-(5-phospho-D-ribosyl)imidazole <=> 1-(5-Phospho-D-ribosyl)-5-amino-4-imidazolecarboxylate (R07405, EC 5.4.99.18). Catalysed by 5-(carboxyamino)imidazole ribonucleotide mutase: purE (LMM7_1863).
- 1-(5-Phospho-D-ribosyl)-5-amino-4-imidazolecarboxylate <=> 1-(5'-Phosphoribosyl)-5-amino-4-(N-succinocarboxamide)-imidazole. ATP + 1-(5-Phospho-D-ribosyl)-5-amino-4-imidazolecarboxylate + L-Aspartate <=> ADP + Orthophosphate + 1-(5'-Phosphoribosyl)-5-amino-4-(N-succinocarboxamide)-imidazole (R04591, EC 6.3.2.6). Catalysed by phosphoribosylaminoimidazole-succinocarboxamide synthase: purC (LMM7_1860).
- 1-(5'-Phosphoribosyl)-5-amino-4-(N-succinocarboxamide)-imidazole <=> 1-(5'-Phosphoribosyl)-5-amino-4-imidazolecarboxamide. 1-(5'-Phosphoribosyl)-5-amino-4-(N-succinocarboxamide)-imidazole <=> Fumarate + 1-(5'-Phosphoribosyl)-5-amino-4-imidazolecarboxamide (R04559, EC 4.3.2.2). Catalysed by adenylosuccinate lyase: purB (LMM7_1861).
- 1-(5'-Phosphoribosyl)-5-amino-4-imidazolecarboxamide <=> 1-(5'-Phosphoribosyl)-5-formamido-4-imidazolecarboxamide. 10-Formyltetrahydrofolate + 1-(5'-Phosphoribosyl)-5-amino-4-imidazolecarboxamide <=> Tetrahydrofolate + 1-(5'-Phosphoribosyl)-5-formamido-4-imidazolecarboxamide (R04560, EC 2.1.2.3). Catalysed by phosphoribosylaminoimidazolecarboxamide formyltransferase / IMP cyclohydrolase: purH.
- N6-Acetyl-LL-2,6-diaminoheptanedioate <=> N-Acetyl-L-2-amino-6-oxopimelate. N6-Acetyl-LL-2,6-diaminoheptanedioate + 2-Oxoglutarate <=> N-Acetyl-L-2-amino-6-oxopimelate + L-Glutamate (R04467, EC 2.6.1.-). Catalysed by aminotransferase: LMM7_1043.
- 2-Octaprenyl-6-methoxy-1,4-benzoquinone <=> 2-Octaprenyl-3-methyl-6-methoxy-1,4-benzoquinone. 2-Octaprenyl-6-methoxy-1,4-benzoquinone + S-Adenosyl-L-methionine <=> 2-Octaprenyl-3-methyl-6-methoxy-1,4-benzoquinone + S-Adenosyl-L-homocysteine (R04990). Catalysed by demethylmenaquinone methyltransferase / 2-methoxy-6-polyprenyl-1,4-benzoquinol methylase: menG.
- Links Sinigrin and Sinigrin-6-phosphate. Sinigrin + Protein N(pi)-phospho-L-histidine <=> Sinigrin-6-phosphate + Protein histidine (R13791, EC 2.7.1.-). Catalysed by beta-glucoside PTS system EIICBA component: bglF (LMM7_0027).
- UDP-glucose <=> D-Glucose 1-phosphate. UTP + D-Glucose 1-phosphate <=> Diphosphate + UDP-glucose (R00289, EC 2.7.7.9). Catalysed by UTP--glucose-1-phosphate uridylyltransferase: galU (LMM7_1108).
- D-Fructose <=> D-Fructose 6-phosphate. ATP + D-Fructose <=> ADP + D-Fructose 6-phosphate (R00760, EC 2.7.1.4). Catalysed by fructokinase: mak (LMM7_0845).
- Sucrose <=> D-Fructose. Sucrose + H2O <=> D-Fructose + D-Glucose (R00801, EC 3.2.1.20). Catalysed by alpha-glucosidase: yicI (LMM7_0204).
- (S)-3-Methyl-2-oxopentanoic acid + Enzyme N6-(lipoyl)lysine <=> [Dihydrolipoyllysine-residue (2-methylpropanoyl)transferase] S-(2-methylbutanoyl)dihydrolipoyllysine + CO2 (R04225, EC 1.2.4.4). Catalysed by 2-oxoisovalerate dehydrogenase E1 component subunit alpha: bkdA1 (LMM7_1457); 2-oxoisovalerate dehydrogenase E1 component subunit beta: bkdA2 (LMM7_1458).
- Enzyme N6-(dihydrolipoyl)lysine + NAD+ <=> Enzyme N6-(lipoyl)lysine + NADH + H+ (R07618, EC 1.8.1.4). Catalysed by dihydrolipoyl dehydrogenase: pdhD, lpd.
- Sinigrin-6-phosphate + H2O <=> Allyl isothiocyanate + Sulfate + D-Glucose 6-phosphate (R13792, EC 3.2.1.86). Catalysed by 6-phospho-beta-glucosidase: LMM7_0018, ascB (LMM7_0293), bglA (LMM7_0301), bglB (LMM7_0349), bglA (LMM7_0604), bglA (LMM7_0954), bglA (LMM7_2880).

[Other genes on the map]
- ppdK (LMM7_1961): pyruvate phosphate dikinase [K01006; EC 2.7.9.1]
- plsX (LMM7_1902): putative acyl-[acyl-carrier protein]: phosphate acyltransferase [K03621; EC 2.3.1.274]

[Modules complete in this genome]
- Valine/isoleucine biosynthesis, pyruvate => valine / 2-oxobutanoate => isoleucine (M00019)
- Cysteine biosynthesis, serine => cysteine (M00021)
- Shikimate pathway, phosphoenolpyruvate + erythrose-4P => chorismate (M00022)
- Tryptophan biosynthesis, chorismate => tryptophan (M00023)
- C10-C20 isoprenoid biosynthesis, bacteria (M00364)
- Histidine biosynthesis, PRPP => histidine (M00026)
- Menaquinone biosynthesis, chorismate (+ polyprenyl-PP) => menaquinol (M00116)
- Pantothenate biosynthesis, valine/L-aspartate => pantothenate (M00119)
- Threonine biosynthesis, aspartate => homoserine => threonine (M00018)
- Leucine biosynthesis, 2-oxoisovalerate => 2-oxoisocaproate (M00432)

[Related pathways]
- Glycolysis / Gluconeogenesis; Citrate cycle (TCA cycle); Pentose phosphate pathway; Ubiquinone and other terpenoid-quinone biosynthesis; Arginine biosynthesis; Purine metabolism; Alanine, aspartate and glutamate metabolism; Glycine, serine and threonine metabolism; Monobactam biosynthesis; Cysteine and methionine metabolism; Valine, leucine and isoleucine degradation; Valine, leucine and isoleucine biosynthesis; Lysine biosynthesis; Carbapenem biosynthesis; Histidine metabolism; Tryptophan metabolism; Phenylalanine, tyrosine and tryptophan biosynthesis; Novobiocin biosynthesis; Cyanoamino acid metabolism; Starch and sucrose metabolism; Streptomycin biosynthesis; Glycerophospholipid metabolism; Glyoxylate and dicarboxylate metabolism; Butanoate metabolism; Riboflavin metabolism; Pantothenate and CoA biosynthesis; Porphyrin metabolism; Terpenoid backbone biosynthesis; Carotenoid biosynthesis; Biosynthesis of various plant secondary metabolites
